One subsystem of Parabacteroides_sp__ASF519_SEED_model (gregmedlock/bagm), a genome-scale metabolic model of Parabacteroides sp. ASF519: 9 reactions and 7 genes.
The model file names no subsystems; reactions are grouped by the subsystem or pathway that their identifiers have in BiGG, VMH, KEGG or MetaCyc, so a group may be only a fragment of its pathway.

1. D ribulose 5 phosphate formate lyase L 3 4 dihydroxybutan 2 one 4 phosphate forming, EC 4.1.99.12
   D-Ribulose5-phosphate => Formate + H+ + 3-4-dihydroxy-2-butanone4-phosphate  (cytosol_0)
   Genes: fig|1235803.3.peg.2656 and (fig|1235803.3.peg.2656 or fig|1235803.3.peg.1593)

2. 5 amino 6 D ribitylaminouracil butanedionetransferase, EC 2.5.1.78
   4--1-D-Ribitylamino-5-aminouracil + 3-4-dihydroxy-2-butanone4-phosphate <=> 2 H2O + Phosphate + H+ + 6-7-Dimethyl-8--1-D-ribityllumazine  (cytosol_0)
   Genes: fig|1235803.3.peg.878

3. 6 7 Dimethyl 8 1 D ribityllumazine 6 7 dimethyl 8 1 D ribityllumazine 2 3 butanediyltransferase, EC 2.5.1.9
   H+ + 2 6-7-Dimethyl-8--1-D-ribityllumazine => Riboflavin + 4--1-D-Ribitylamino-5-aminouracil  (cytosol_0)
   Genes: fig|1235803.3.peg.3903

4. ATP:riboflavin 5'-phosphotransferase, EC 2.7.1.26
   ATP + Riboflavin <=> ADP + FMN + H+  (cytosol_0)
   Genes: fig|1235803.3.peg.1649 and fig|1235803.3.peg.1649

5. ATP:FMN adenylyltransferase, EC 2.7.7.2
   ATP + FMN => PPi + FAD  (cytosol_0)
   Genes: fig|1235803.3.peg.1649 and fig|1235803.3.peg.1649

6. GTP 7 8 8 9 dihydrolase diphosphate forming, EC 3.5.4.25
   3 H2O + GTP => PPi + Formate + 3 H+ + 2,5-Diamino-6-(5'-phosphoribosylamino)-4-pyrimidineone  (cytosol_0)
   Genes: fig|1235803.3.peg.2656

7. 2 5 Diamino 6 hydroxy 4 5 phosphoribosylamino pyrimidine 2 aminohydrolase, EC 3.5.4.26
   H2O + H+ + 2,5-Diamino-6-(5'-phosphoribosylamino)-4-pyrimidineone => NH3 + 5-Amino-6--5-phosphoribosylaminouracil  (cytosol_0)
   Genes: (fig|1235803.3.peg.3006 and fig|1235803.3.peg.3006) or fig|1235803.3.peg.4632

8. 5-amino-6-(5-phosphoribitylamino)uracil:NADP+ 1'-oxidoreductase, EC 1.1.1.193
   NADP + 5-Amino-6--5-phosphoribitylaminouracil <=> NADPH + H+ + 5-Amino-6--5-phosphoribosylaminouracil  (cytosol_0)
   Genes: fig|1235803.3.peg.3006 or fig|1235803.3.peg.3006

9. pyrimidine phosphatase, EC 3.1.3.-, 3.1.3.104
   H2O + 5-Amino-6--5-phosphoribitylaminouracil => 4--1-D-Ribitylamino-5-aminouracil + Phosphate  (cytosol_0)
   Genes: unknown gene

Subsystem: Riboflavin metabolism